Metabolic pathways - Acinetobacter baumannii MDR-TJ (part 5 of 8)
KEGG pathway abr01100
Organism: Acinetobacter baumannii MDR-TJ (Prokaryotes > Bacteria > other Gammaproteobacteria > Acinetobacter)
Derived from the reference map by orthology, which does not show that the pathway is active here.

## NAD biosynthesis, aspartate => quinolinate => NAD (module M00115, partly present)
4. Nicotinate D-ribonucleotide <=> Deamino-NAD+. Reaction R03005. No gene is listed for this step.
5. Deamino-NAD+ <=> NAD+. ATP + Deamino-NAD+ + L-Glutamine + H2O <=> AMP + Diphosphate + NAD+ + L-Glutamate (R00257, EC 6.3.5.1). Catalysed by NAD+ synthase (glutamine-hydrolysing): ABTJ_02954.

## Pyridoxal phosphate biosynthesis, erythrose-4P => pyridoxal-P (module M00124, partly present)
1. D-Erythrose 4-phosphate <=> 4-Phospho-D-erythronate. Reaction R01825. No gene is listed for this step.
2. 4-Phospho-D-erythronate <=> 2-Oxo-3-hydroxy-4-phosphobutanoate. 4-Phospho-D-erythronate + NAD+ <=> 2-Oxo-3-hydroxy-4-phosphobutanoate + NADH + H+ (R04210, EC 1.1.1.290). Catalysed by erythronate-4-phosphate dehydrogenase: ABTJ_00833.
3. 2-Oxo-3-hydroxy-4-phosphobutanoate <=> O-Phospho-4-hydroxy-L-threonine. O-Phospho-4-hydroxy-L-threonine + 2-Oxoglutarate <=> 2-Oxo-3-hydroxy-4-phosphobutanoate + L-Glutamate (R05085, EC 2.6.1.52). Catalysed by phosphoserine aminotransferase: ABTJ_00855.
4. O-Phospho-4-hydroxy-L-threonine <=> 2-Amino-3-oxo-4-phosphonooxybutyrate. O-Phospho-4-hydroxy-L-threonine + NAD+ <=> 2-Amino-3-oxo-4-phosphonooxybutyrate + NADH + H+ (R05681, EC 1.1.1.262). Catalysed by 4-hydroxythreonine-4-phosphate dehydrogenase: ABTJ_00500.
5. 2-Amino-3-oxo-4-phosphonooxybutyrate <=> 3-Amino-2-oxopropyl phosphate. 2-Amino-3-oxo-4-phosphonooxybutyrate <=> 3-Amino-2-oxopropyl phosphate + CO2 (R07406, EC 1.1.1.262). Catalysed by 4-hydroxythreonine-4-phosphate dehydrogenase: ABTJ_00500.
6. 3-Amino-2-oxopropyl phosphate <=> Pyridoxine phosphate. 3-Amino-2-oxopropyl phosphate + 1-Deoxy-D-xylulose 5-phosphate <=> Pyridoxine phosphate + Orthophosphate + 2 H2O (R05838, EC 2.6.99.2). Catalysed by pyridoxine 5-phosphate synthase: ABTJ_00922.
7. Pyridoxine phosphate <=> Pyridoxal phosphate. Pyridoxine phosphate + Oxygen <=> Hydrogen peroxide + Pyridoxal phosphate (R00278, EC 1.4.3.5). Catalysed by pyridoxamine 5'-phosphate oxidase: ABTJ_00165.

## Thiamine biosynthesis, prokaryotes, AIR (+ DXP/glycine) => TMP/TPP (module M00895, partly present)
1. Sulfur-carrier protein <=> Adenylyl-[sulfur-carrier protein]. Reaction R07459. No gene is listed for this step.
2. Adenylyl-[sulfur-carrier protein] <=> Thiocarboxy-[sulfur-carrier protein]. Reaction R07461. No gene is listed for this step.
3. New starting compound: Glycine <=> Iminoglycine. Glycine + Oxygen <=> Iminoglycine + Hydrogen peroxide (R07463, EC 1.4.3.19). Catalysed by glycine oxidase: ABTJ_02907.
4. 1-Deoxy-D-xylulose 5-phosphate + Iminoglycine + Thiocarboxy-[sulfur-carrier protein] <=> 2-[(2R,5Z)-2-Carboxy-4-methylthiazol-5(2H)-ylidene]ethyl phosphate. 1-Deoxy-D-xylulose 5-phosphate + Iminoglycine + Thiocarboxy-[sulfur-carrier protein] <=> 2-[(2R,5Z)-2-Carboxy-4-methylthiazol-5(2H)-ylidene]ethyl phosphate + Sulfur-carrier protein + 2 H2O (R10247, EC 2.8.1.10). Catalysed by thiazole synthase: ABTJ_01251.
5. 2-[(2R,5Z)-2-Carboxy-4-methylthiazol-5(2H)-ylidene]ethyl phosphate <=> 2-(2-Carboxy-4-methylthiazol-5-yl)ethyl phosphate. Reaction R09977. No gene is listed for this step.
6. New starting compound: Aminoimidazole ribotide <=> 4-Amino-2-methyl-5-(phosphooxymethyl)pyrimidine. Aminoimidazole ribotide + S-Adenosyl-L-methionine <=> 4-Amino-2-methyl-5-(phosphooxymethyl)pyrimidine + 5'-Deoxyadenosine + L-Methionine + Formate + CO (R03472, EC 4.1.99.17). Catalysed by phosphomethylpyrimidine synthase: ABTJ_03523.
7. 4-Amino-2-methyl-5-(phosphooxymethyl)pyrimidine <=> 4-Amino-5-hydroxymethyl-2-methylpyrimidine diphosphate. Reaction R04509 (ABTJ_02992), as in step 3 of module M00899.
8. 4-Amino-5-hydroxymethyl-2-methylpyrimidine diphosphate + 2-(2-Carboxy-4-methylthiazol-5-yl)ethyl phosphate <=> Thiamin monophosphate. 4-Amino-5-hydroxymethyl-2-methylpyrimidine diphosphate + 2-(2-Carboxy-4-methylthiazol-5-yl)ethyl phosphate <=> Thiamin monophosphate + Diphosphate + CO2 (R10712, EC 2.5.1.3). Catalysed by thiamine-phosphate pyrophosphorylase: ABTJ_01042.
9. Thiamin monophosphate <=> Thiamin diphosphate. ATP + Thiamin monophosphate <=> ADP + Thiamin diphosphate (R00617, EC 2.7.4.16). Catalysed by thiamine-monophosphate kinase: ABTJ_00088.

## Tyrosine degradation, tyrosine => homogentisate (module M00044, partly present)
1. L-Tyrosine <=> 3-(4-Hydroxyphenyl)pyruvate. L-Tyrosine + 2-Oxoglutarate <=> 3-(4-Hydroxyphenyl)pyruvate + L-Glutamate (R00734, EC 2.6.1.1, 2.6.1.57, 2.6.1.9). Catalysed by aspartate aminotransferase: ABTJ_00929; histidinol-phosphate aminotransferase: ABTJ_03145; aromatic-amino-acid transaminase: ABTJ_03738.
2. 3-(4-Hydroxyphenyl)pyruvate <=> Homogentisate. 3-(4-Hydroxyphenyl)pyruvate + Oxygen <=> Homogentisate + CO2 (R02521, EC 1.13.11.27). Catalysed by 4-hydroxyphenylpyruvate dioxygenase: ABTJ_00066.
3. Homogentisate <=> 4-Maleylacetoacetate. Reaction R02519. No gene is listed for this step.
4. 4-Maleylacetoacetate <=> 4-Fumarylacetoacetate (R03181, EC 5.2.1.2). Catalysed by maleylacetoacetate isomerase: ABTJ_00069.
5. 4-Fumarylacetoacetate <=> Acetoacetate + Fumarate. Acetoacetate + Fumarate <=> 4-Fumarylacetoacetate + H2O (R01364, EC 3.7.1.2). Catalysed by fumarylacetoacetase: ABTJ_00070.

## Pantothenate biosynthesis, valine/L-aspartate => pantothenate (module M00119, partly present)
1. L-Valine <=> 3-Methyl-2-oxobutanoic acid. Reaction R01214 (ABTJ_00550), as in step 5 of module M00019.
2. 3-Methyl-2-oxobutanoic acid <=> 2-Dehydropantoate. 5,10-Methylenetetrahydrofolate + 3-Methyl-2-oxobutanoic acid + H2O <=> Tetrahydrofolate + 2-Dehydropantoate (R01226, EC 2.1.2.11). Catalysed by 3-methyl-2-oxobutanoate hydroxymethyltransferase: ABTJ_03196.
3. 2-Dehydropantoate <=> (R)-Pantoate. Reaction R02472. No gene is listed for this step.
4. New starting compound: L-Aspartate <=> beta-Alanine. L-Aspartate <=> beta-Alanine + CO2 (R00489, EC 4.1.1.11). Catalysed by aspartate 1-decarboxylase: ABTJ_02986.
5. (R)-Pantoate + beta-Alanine <=> Pantothenate. ATP + (R)-Pantoate + beta-Alanine <=> AMP + Diphosphate + Pantothenate (R02473, EC 6.3.2.1). Catalysed by pantoate--beta-alanine ligase: ABTJ_03195.

## GABA (gamma-Aminobutyrate) shunt (module M00027, partly present)
1. L-Glutamate <=> 4-Aminobutanoate. Reaction R00261. No gene is listed for this step.
2. 4-Aminobutanoate <=> Succinate semialdehyde. 4-Aminobutanoate + 2-Oxoglutarate <=> Succinate semialdehyde + L-Glutamate (R01648, EC 2.6.1.19). Catalysed by 4-aminobutyrate aminotransferase: ABTJ_00206.
3. Succinate semialdehyde <=> Succinate. Succinate semialdehyde + NAD+ + H2O <=> Succinate + NADH + H+ (R00713, EC 1.2.1.16). Catalysed by succinate-semialdehyde dehydrogenase / glutarate-semialdehyde dehydrogenase: ABTJ_00207, ABTJ_02341, ABTJ_02958. Alternatively: Succinate semialdehyde + NADP+ + H2O <=> Succinate + NADPH + H+ (R00714, EC 1.2.1.16, 1.2.1.79). Catalysed by succinate-semialdehyde dehydrogenase / glutarate-semialdehyde dehydrogenase: ABTJ_00207, ABTJ_02341, ABTJ_02958.

## Methionine degradation (module M00035, partly present)
1. L-Methionine <=> S-Adenosyl-L-methionine. Orthophosphate + Diphosphate + S-Adenosyl-L-methionine <=> ATP + L-Methionine + H2O (R00177, EC 2.5.1.6). Catalysed by S-adenosylmethionine synthetase: ABTJ_02143.
2. S-Adenosyl-L-methionine <=> S-Adenosyl-L-homocysteine. S-Adenosyl-L-methionine + DNA cytosine <=> S-Adenosyl-L-homocysteine + 5-Methylcytosine in DNA (R04858, EC 2.1.1.37). Catalysed by DNA (cytosine-5)-methyltransferase 1: ABTJ_p0006.
3. S-Adenosyl-L-homocysteine <=> L-Homocysteine. S-Adenosyl-L-homocysteine + H2O <=> Adenosine + L-Homocysteine (R00192, EC 3.13.2.1). Catalysed by adenosylhomocysteinase: ABTJ_01181.
4. L-Serine + L-Homocysteine <=> L-Cystathionine. Reaction R01290. No gene is listed for this step.

## C1-unit interconversion, prokaryotes (module M00140, partly present)
1. Tetrahydrofolate <=> 5,10-Methylenetetrahydrofolate. 5,10-Methylenetetrahydrofolate + Glycine + H2O <=> Tetrahydrofolate + L-Serine (R00945, EC 2.1.2.1). Catalysed by glycine hydroxymethyltransferase: ABTJ_01211.
2. 5,10-Methylenetetrahydrofolate <=> 5,10-Methenyltetrahydrofolate. 5,10-Methylenetetrahydrofolate + NADP+ <=> 5,10-Methenyltetrahydrofolate + NADPH (R01220, EC 1.5.1.5). Catalysed by methylenetetrahydrofolate dehydrogenase (NADP+) / methenyltetrahydrofolate cyclohydrolase: ABTJ_00794.
3. 5,10-Methenyltetrahydrofolate <=> 10-Formyltetrahydrofolate. 5,10-Methenyltetrahydrofolate + H2O <=> 10-Formyltetrahydrofolate + H+ (R01655, EC 3.5.4.9). Catalysed by methylenetetrahydrofolate dehydrogenase (NADP+) / methenyltetrahydrofolate cyclohydrolase: ABTJ_00794.
4. 10-Formyltetrahydrofolate <=> Tetrahydrofolate. Reaction R00943. No gene is listed for this step.

## Entner-Doudoroff pathway, glucose-6P => glyceraldehyde-3P + pyruvate (module M00008, partly present)
1. beta-D-Glucose 6-phosphate <=> D-Glucono-1,5-lactone 6-phosphate. Reaction R02736. No gene is listed for this step.
2. D-Glucono-1,5-lactone 6-phosphate <=> 6-Phospho-D-gluconate. Reaction R02035 (ABTJ_01498), as in step 2 of module M00004.
3. 6-Phospho-D-gluconate <=> 2-Dehydro-3-deoxy-6-phospho-D-gluconate. 6-Phospho-D-gluconate <=> 2-Dehydro-3-deoxy-6-phospho-D-gluconate + H2O (R02036, EC 4.2.1.12). Catalysed by phosphogluconate dehydratase: ABTJ_03290.
4. 2-Dehydro-3-deoxy-6-phospho-D-gluconate <=> D-Glyceraldehyde 3-phosphate + Pyruvate (R05605, EC 4.1.2.14). Catalysed by 2-dehydro-3-deoxyphosphogluconate aldolase / (4S)-4-hydroxy-2-oxoglutarate aldolase: ABTJ_03289.

## Assimilatory sulfate reduction, sulfate => H2S (module M00176, partly present)
1. Sulfate <=> Adenylyl sulfate. ATP + Sulfate <=> Diphosphate + Adenylyl sulfate (R00529, EC 2.7.7.4). Catalysed by sulfate adenylyltransferase subunit 1: ABTJ_02809; sulfate adenylyltransferase subunit 2: ABTJ_02810.
2. Adenylyl sulfate <=> 3'-Phosphoadenylyl sulfate. Reaction R00509. No gene is listed for this step.
3. 3'-Phosphoadenylyl sulfate <=> Sulfite. Thioredoxin + 3'-Phosphoadenylyl sulfate <=> Thioredoxin disulfide + Sulfite + Adenosine 3',5'-bisphosphate (R02021, EC 1.8.4.8). Catalysed by phosphoadenosine phosphosulfate reductase: ABTJ_00688.
4. Sulfite <=> Hydrogen sulfide. Hydrogen sulfide + 3 NADP+ + 3 H2O <=> Sulfite + 3 NADPH + 3 H+ (R00858, EC 1.8.1.2). Catalysed by sulfite reductase (NADPH) flavoprotein alpha-component: ABTJ_00663; sulfite reductase (NADPH) hemoprotein beta-component: ABTJ_00610.

## Isoleucine biosynthesis, pyruvate => 2-oxobutanoate (module M00535, partly present)
1. Pyruvate <=> (R)-2-Methylmalate. Reaction R07399. No gene is listed for this step.
2. (R)-2-Methylmalate <=> 2-Methylmaleate. (R)-2-Methylmalate <=> 2-Methylmaleate + H2O (R03896, EC 4.2.1.35). Catalysed by 3-isopropylmalate/(R)-2-methylmalate dehydratase large subunit: ABTJ_03359; 3-isopropylmalate/(R)-2-methylmalate dehydratase small subunit: ABTJ_03358.
3. 2-Methylmaleate <=> D-erythro-3-Methylmalate. 2-Methylmaleate + H2O <=> D-erythro-3-Methylmalate (R03898, EC 4.2.1.35). Catalysed by 3-isopropylmalate/(R)-2-methylmalate dehydratase large subunit: ABTJ_03359; 3-isopropylmalate/(R)-2-methylmalate dehydratase small subunit: ABTJ_03358.
4. D-erythro-3-Methylmalate <=> 2-Oxobutanoate. 2-Oxobutanoate + CO2 + NADH + H+ <=> D-erythro-3-Methylmalate + NAD+ (R00994, EC 1.1.1.85). Catalysed by 3-isopropylmalate dehydrogenase: ABTJ_03356.

## Assimilatory nitrate reduction, nitrate => ammonia (module M00531, partly present)
1. Nitrate <=> Nitrite. Nitrite + Acceptor + H2O <=> Nitrate + Reduced acceptor (R00798, EC 1.7.99.-). Catalysed by assimilatory nitrate reductase catalytic subunit: ABTJ_01582.
2. Nitrite <=> Ammonia. Ammonia + 3 NAD+ + 2 H2O <=> Nitrite + 3 NADH + 3 H+ (R00787, EC 1.7.1.15, 1.7.1.4). Catalysed by nitrite reductase (NADH) large subunit: ABTJ_01580; nitrite reductase [NAD(P)H] large subunit: ABTJ_01581. Alternatively: Ammonia + 3 NADP+ + 2 H2O <=> Nitrite + 3 NADPH + 3 H+ (R00789, EC 1.7.1.4). Catalysed by nitrite reductase [NAD(P)H] large subunit: ABTJ_01581.

## Fatty acid biosynthesis, initiation (module M00082, partly present)
1. Acetyl-CoA <=> Malonyl-CoA. ATP + Acetyl-CoA + HCO3- <=> ADP + Orthophosphate + Malonyl-CoA (R00742, EC 6.4.1.2). Catalysed by acetyl-CoA carboxylase, biotin carboxylase subunit: ABTJ_01573; acetyl-CoA carboxylase carboxyl transferase subunit alpha: ABTJ_03173; acetyl-CoA carboxylase carboxyl transferase subunit beta: ABTJ_00589; acetyl-CoA carboxylase biotin carboxyl carrier protein: ABTJ_01574; acetyl-CoA/propionyl-CoA/long-chain acyl-CoA carboxylase, biotin carboxylase, biotin carboxyl carrier protein: ABTJ_02438.
2. Malonyl-CoA <=> Malonyl-[acyl-carrier protein]. Malonyl-CoA + Acyl-carrier protein <=> CoA + Malonyl-[acyl-carrier protein] (R01626, EC 2.3.1.39). Catalysed by [acyl-carrier-protein] S-malonyltransferase: ABTJ_02996.
3. From the substrate of step 1: Acetyl-CoA <=> Acetyl-[acyl-carrier protein]. Reaction R01624. No gene is listed for this step.
4. Acetyl-[acyl-carrier protein] + Malonyl-[acyl-carrier protein] <=> Acetoacetyl-[acp]. Reaction R04355 (ABTJ_02950, ABTJ_03254, ABTJ_03251), as in step 1 of module M00083.

## C10-C20 isoprenoid biosynthesis, bacteria (module M00364, partly present)
1. Dimethylallyl diphosphate + Isopentenyl diphosphate <=> Geranyl diphosphate. Dimethylallyl diphosphate + Isopentenyl diphosphate <=> Diphosphate + Geranyl diphosphate (R01658, EC 2.5.1.1). Catalysed by farnesyl diphosphate synthase: ABTJ_00702.
2. Geranyl diphosphate + Isopentenyl diphosphate <=> trans,trans-Farnesyl diphosphate. Geranyl diphosphate + Isopentenyl diphosphate <=> Diphosphate + trans,trans-Farnesyl diphosphate (R02003, EC 2.5.1.10). Catalysed by farnesyl diphosphate synthase: ABTJ_00702.
3. trans,trans-Farnesyl diphosphate + Isopentenyl diphosphate <=> Geranylgeranyl diphosphate. Reaction R02061. No gene is listed for this step.

## GABA biosynthesis, prokaryotes, putrescine => GABA (module M00136, partly present)
1. Putrescine <=> gamma-L-Glutamylputrescine. ATP + L-Glutamate + Putrescine <=> ADP + Orthophosphate + gamma-L-Glutamylputrescine (R07414, EC 6.3.1.11). Catalysed by gamma-glutamylputrescine synthase: ABTJ_01407.
2. gamma-L-Glutamylputrescine <=> gamma-Glutamyl-gamma-aminobutyraldehyde. gamma-L-Glutamylputrescine + H2O + Oxygen <=> gamma-Glutamyl-gamma-aminobutyraldehyde + Ammonia + Hydrogen peroxide (R07415, EC 1.4.3.-). Catalysed by gamma-glutamylputrescine oxidase: ABTJ_02597.
3. gamma-Glutamyl-gamma-aminobutyraldehyde <=> 4-(L-gamma-Glutamylamino)butanoate. Reaction R07417 or R07418. No gene is listed for this step.
4. 4-(L-gamma-Glutamylamino)butanoate <=> 4-Aminobutanoate. Reaction R07419. No gene is listed for this step.

## Acylglycerol degradation (module M00098, partly present)
1. Triacylglycerol <=> 1,2-Diacyl-sn-glycerol. Triacylglycerol + H2O <=> 1,2-Diacyl-sn-glycerol + Fatty acid (R02250, EC 3.1.1.3). Catalysed by triacylglycerol lipase: ABTJ_00333.
2. 1,2-Diacyl-sn-glycerol <=> 1-Acylglycerol. 1,2-Diacyl-sn-glycerol + H2O <=> 1-Acylglycerol + Fatty acid (R02687, EC 3.1.1.3). Catalysed by triacylglycerol lipase: ABTJ_00333.
3. 1-Acylglycerol <=> Glycerol. Reaction R01351. No gene is listed for this step.

## UDP-Glc biosynthesis, Glc => UDP-Glc (module M00549, partly present)
1. alpha-D-Glucose <=> alpha-D-Glucose 6-phosphate. Reaction R01786 or R02189. No gene is listed for this step.
2. alpha-D-Glucose 6-phosphate <=> D-Glucose 1-phosphate. D-Glucose 1-phosphate <=> alpha-D-Glucose 6-phosphate (R00959, EC 5.4.2.2). Catalysed by phosphomannomutase / phosphoglucomutase: ABTJ_02925.
3. D-Glucose 1-phosphate <=> UDP-glucose. UTP + D-Glucose 1-phosphate <=> Diphosphate + UDP-glucose (R00289, EC 2.7.7.9). Catalysed by UTP--glucose-1-phosphate uridylyltransferase: ABTJ_03747.

## Galactose degradation, Leloir pathway, galactose => alpha-D-glucose-1P (module M00632, partly present)
1. D-Galactose <=> alpha-D-Galactose (R10619, EC 5.1.3.3). Catalysed by aldose 1-epimerase: ABTJ_02846.
2. alpha-D-Galactose <=> alpha-D-Galactose 1-phosphate. Reaction R01092. No gene is listed for this step.
3. alpha-D-Galactose 1-phosphate + UDP-glucose <=> UDP-alpha-D-galactose + D-Glucose 1-phosphate. Reaction R00955. No gene is listed for this step.
4. UDP-alpha-D-galactose <=> UDP-glucose. UDP-glucose <=> UDP-alpha-D-galactose (R00291, EC 5.1.3.2). Catalysed by UDP-glucose 4-epimerase: ABTJ_01597, ABTJ_03744.

## Dimethylsulfoniopropionate (DMSP) degradation, demethylation pathway, DMSP => methanethiol (module M00990, partly present)
1. S,S-Dimethyl-beta-propiothetin <=> 3-(Methylthio)propanoate. Reaction R10333. No gene is listed for this step.
2. 3-(Methylthio)propanoate <=> 3-(Methylthio)propanoyl-CoA. ATP + 3-(Methylthio)propanoate + CoA <=> AMP + Diphosphate + 3-(Methylthio)propanoyl-CoA (R10820, EC 6.2.1.44). Catalysed by 3-(methylthio)propionyl---CoA ligase: ABTJ_01766, ABTJ_03191.
3. 3-(Methylthio)propanoyl-CoA <=> 3-(Methylthio)acryloyl-CoA. 3-(Methylthio)propanoyl-CoA + Acceptor <=> 3-(Methylthio)acryloyl-CoA + Reduced acceptor (R11130, EC 1.3.99.41). Catalysed by 3-(methylsulfanyl)propanoyl-CoA dehydrogenase: ABTJ_00380, ABTJ_00570, ABTJ_00571.
4. 3-(Methylthio)acryloyl-CoA <=> Methanethiol + Acetaldehyde. Reaction R10936. No gene is listed for this step.

## Further reactions
(25R)-3alpha,7alpha,12alpha-Trihydroxy-5beta-cholestan-26-oyl-CoA <=> (25S)-3alpha,7alpha,12alpha-Trihydroxy-5beta-cholestan-26-oyl-CoA (R08734, EC 5.1.99.4). Catalysed by alpha-methylacyl-CoA racemase: ABTJ_00607.
(25R)-3alpha,7alpha-Dihydroxy-5beta-cholestanoyl-CoA <=> (25S)-3alpha,7alpha-Dihydroxy-5beta-cholestanoyl-CoA (R08739, EC 5.1.99.4). Catalysed by alpha-methylacyl-CoA racemase: ABTJ_00607.
3-Oxopropanoate <=> 3-Hydroxypropanoate. 3-Hydroxypropanoate + NADP+ <=> 3-Oxopropanoate + NADPH + H+ (R09289, EC 1.1.1.-). Catalysed by 3-hydroxy acid dehydrogenase / malonic semialdehyde reductase: ABTJ_00924.
3-Hydroxypropionyl-CoA <=> Propenoyl-CoA. 3-Hydroxypropionyl-CoA <=> Propenoyl-CoA + H2O (R03045, EC 4.2.1.17). Catalysed by enoyl-CoA hydratase: ABTJ_02317, ABTJ_02366, ABTJ_03704; 3-hydroxyacyl-CoA dehydrogenase / enoyl-CoA hydratase / 3-hydroxybutyryl-CoA epimerase: ABTJ_00604; 3-hydroxyacyl-CoA dehydrogenase / enoyl-CoA hydratase / 3-hydroxybutyryl-CoA epimerase / enoyl-CoA isomerase: ABTJ_03469.
Propanoyl-CoA <=> (S)-Methylmalonyl-CoA. ATP + Propanoyl-CoA + HCO3- <=> ADP + Orthophosphate + (S)-Methylmalonyl-CoA (R01859, EC 6.4.1.3). Catalysed by acetyl-CoA/propionyl-CoA/long-chain acyl-CoA carboxylase, biotin carboxylase, biotin carboxyl carrier protein: ABTJ_02438.
3-Oxo-OPC8-CoA <=> OPC6-CoA. OPC6-CoA + Acetyl-CoA <=> CoA + 3-Oxo-OPC8-CoA (R07891, EC 2.3.1.16). Catalysed by acetyl-CoA acyltransferase: ABTJ_03470.
3-Oxo-OPC6-CoA <=> OPC4-CoA. OPC4-CoA + Acetyl-CoA <=> CoA + 3-Oxo-OPC6-CoA (R07895, EC 2.3.1.16). Catalysed by acetyl-CoA acyltransferase: ABTJ_03470.
3-Oxo-OPC4-CoA <=> (+)-7-Isojasmonic acid CoA. (+)-7-Isojasmonic acid CoA + Acetyl-CoA <=> CoA + 3-Oxo-OPC4-CoA (R07899, EC 2.3.1.16). Catalysed by acetyl-CoA acyltransferase: ABTJ_03470.
2-Oxoglutarate <=> L-Glutamate. L-Glutamate + NADP+ + H2O <=> 2-Oxoglutarate + Ammonia + NADPH + H+ (R00248, EC 1.4.1.13, 1.4.1.3, 1.4.1.4). Catalysed by glutamate dehydrogenase (NAD(P)+): ABTJ_00357; glutamate dehydrogenase (NADP+): ABTJ_02785; glutamate synthase (NADPH) large chain: ABTJ_00306; glutamate synthase (NADPH) small chain: ABTJ_00307.
D-Erythrose 4-phosphate + Glycerone phosphate <=> Sedoheptulose 1,7-bisphosphate. Sedoheptulose 1,7-bisphosphate <=> Glycerone phosphate + D-Erythrose 4-phosphate (R01829, EC 4.1.2.13). Catalysed by fructose-bisphosphate aldolase, class II: ABTJ_02116.
5'-Methylthioadenosine <=> 5-Methylthio-D-ribose. 5'-Methylthioadenosine + H2O <=> Adenine + 5-Methylthio-D-ribose (R01401, EC 3.2.2.9). Catalysed by adenosylhomocysteine nucleosidase: ABTJ_03032, ABTJ_03790.
5'-Methylthioadenosine <=> S-Methyl-5-thio-D-ribose 1-phosphate. 5'-Methylthioadenosine + Orthophosphate <=> Adenine + S-Methyl-5-thio-D-ribose 1-phosphate (R01402, EC 2.4.2.28). Catalysed by purine-nucleoside/S-methyl-5'-thioadenosine phosphorylase / adenosine deaminase: ABTJ_02971.
4-Methylthio-2-oxobutanoic acid <=> L-Methionine. 4-Methylthio-2-oxobutanoic acid + L-Glutamate <=> L-Methionine + 2-Oxoglutarate (R07396, EC 2.6.1.57). Catalysed by aromatic-amino-acid transaminase: ABTJ_03738.
5-Oxopentanoate <=> Glutarate. 5-Oxopentanoate + NAD+ + H2O <=> Glutarate + NADH + H+ (R02401, EC 1.2.1.20). Catalysed by succinate-semialdehyde dehydrogenase / glutarate-semialdehyde dehydrogenase: ABTJ_00207, ABTJ_02341, ABTJ_02958.
Glutarate <=> Glutaryl-CoA. Glutarate + Succinyl-CoA <=> Glutaryl-CoA + Succinate (R13035, EC 2.8.3.-). Catalysed by glutaryl-CoA transferase: ABTJ_02326, ABTJ_03109.
Glutaryl-CoA <=> Crotonoyl-CoA. Glutaryl-CoA + Electron-transferring flavoprotein <=> Crotonoyl-CoA + Reduced electron-transferring flavoprotein + CO2 (R02488, EC 1.3.8.6). Catalysed by glutaryl-CoA dehydrogenase: ABTJ_03111.
Chorismate <=> Isochorismate (R01717, EC 5.4.4.2). Catalysed by isochorismate synthase: ABTJ_01143.
L-Lysine <=> D-Lysine (R00460, EC 5.1.1.10). Catalysed by amino-acid racemase: ABTJ_01319.
Hydrogenobyrinate a,c diamide <=> Cob(II)yrinate a,c diamide. Hydrogenobyrinate a,c diamide + Cobalt ion + ATP + H2O <=> Cob(II)yrinate a,c diamide + Orthophosphate + ADP + H+ (R05227, EC 6.6.1.2). Catalysed by cobaltochelatase CobS: ABTJ_p2021.
Hydroxypyruvate <=> D-Glycerate. D-Glycerate + NAD+ <=> Hydroxypyruvate + NADH + H+ (R01388, EC 1.1.1.81). Catalysed by glyoxylate/hydroxypyruvate/2-ketogluconate reductase: ABTJ_01269.
D-Glycerate <=> 2-Phospho-D-glycerate. D-Glycerate + ATP <=> 2-Phospho-D-glycerate + ADP (R08572, EC 2.7.1.165). Catalysed by glycerate 2-kinase: ABTJ_00829.
2-Phosphoglycolate <=> Glycolate. 2-Phosphoglycolate + H2O <=> Glycolate + Orthophosphate (R01334, EC 3.1.3.18). Catalysed by phosphoglycolate phosphatase: ABTJ_00083, ABTJ_02991, ABTJ_03373, ABTJ_03502.
Hydroxypyruvate <=> D-Glycerate. D-Glycerate + NADP+ <=> Hydroxypyruvate + NADPH + H+ (R01392, EC 1.1.1.79, 1.1.1.81). Catalysed by glyoxylate/hydroxypyruvate/2-ketogluconate reductase: ABTJ_01269.
Glycine <=> Ammonia. Glycine + Tetrahydrofolate + NAD+ <=> 5,10-Methylenetetrahydrofolate + Ammonia + CO2 + NADH + H+ (R01221, EC 1.4.1.27). Catalysed by dihydrolipoyl dehydrogenase: ABTJ_00519, ABTJ_00758, ABTJ_01970; glycine cleavage system H protein: ABTJ_02130.
Uridine <=> alpha-D-Ribose 1-phosphate. Uridine + Orthophosphate <=> Uracil + alpha-D-Ribose 1-phosphate (R01876, EC 2.4.2.2). Catalysed by purine/pyrimidine-nucleoside phosphorylase: ABTJ_03451.
D-Ribulose 1-phosphate <=> Glycerone phosphate. D-Ribulose 1-phosphate <=> Glycerone phosphate + Glycolaldehyde (R12696, EC 4.1.2.17). Catalysed by L-fuculose-phosphate aldolase: ABTJ_03600.
Demethylmenaquinol <=> Menaquinol. Demethylmenaquinol + S-Adenosyl-L-methionine <=> Menaquinol + S-Adenosyl-L-homocysteine (R09736, EC 2.1.1.163). Catalysed by demethylmenaquinone methyltransferase / 2-methoxy-6-polyprenyl-1,4-benzoquinol methylase: ABTJ_03423.
UDP-glucose <=> UDP-glucuronate. UDP-glucose + H2O + 2 NAD+ <=> UDP-glucuronate + 2 NADH + 2 H+ (R00286, EC 1.1.1.22). Catalysed by UDPglucose 6-dehydrogenase: ABTJ_03746.
trans-Cinnamate <=> cis-3-(3-Carboxyethenyl)-3,5-cyclohexadiene-1,2-diol. trans-Cinnamate + Oxygen + NADH + H+ <=> cis-3-(3-Carboxyethenyl)-3,5-cyclohexadiene-1,2-diol + NAD+ (R06783, EC 1.14.12.19). Catalysed by 3-phenylpropionate/trans-cinnamate dioxygenase ferredoxin reductase component: ABTJ_02860.
Coproporphyrin III <=> Fe-coproporphyrin III. Fe-coproporphyrin III + 2 H+ <=> Coproporphyrin III + Fe2+ (R11329, EC 4.99.1.9). Catalysed by protoporphyrin/coproporphyrin ferrochelatase: ABTJ_03395.
L-Formylkynurenine <=> L-Kynurenine. L-Formylkynurenine + H2O <=> Formate + L-Kynurenine (R01959, EC 3.5.1.9). Catalysed by arylformamidase: ABTJ_01636.
3-Hydroxy-L-kynurenine <=> 3-Hydroxyanthranilate. 3-Hydroxy-L-kynurenine + H2O <=> 3-Hydroxyanthranilate + L-Alanine (R02668, EC 3.7.1.3). Catalysed by kynureninase: ABTJ_01634.
D-Mannose 6-phosphate <=> D-Mannose 1-phosphate (R01818, EC 5.4.2.8). Catalysed by phosphomannomutase: ABTJ_03743; phosphomannomutase / phosphoglucomutase: ABTJ_02925.
Oxaloacetate <=> L-Aspartate. L-Aspartate + 2-Oxoglutarate <=> Oxaloacetate + L-Glutamate (R00355, EC 2.6.1.1). Catalysed by aspartate aminotransferase: ABTJ_00929.
Pyruvate <=> L-Alanine. L-Alanine + 2-Oxoglutarate <=> Pyruvate + L-Glutamate (R00258, EC 2.6.1.2). Catalysed by alanine-synthesizing transaminase: ABTJ_02203.
Anthraniloyl-CoA <=> 2-Methylquinolin-4-ol. Anthraniloyl-CoA + 2 Malonyl-CoA <=> 2-Methylquinolin-4-ol + 3 CO2 + 3 CoA (R12049, EC 2.3.1.-). Catalysed by acyl carrier protein: ABTJ_02994, ABTJ_03265, ABTJ_03266.
Indoleglycerol phosphate <=> Indole. Indoleglycerol phosphate <=> Indole + D-Glyceraldehyde 3-phosphate (R02340, EC 4.2.1.20). Catalysed by tryptophan synthase alpha chain: ABTJ_00588; tryptophan synthase beta chain: ABTJ_00583, ABTJ_01980.
Acetate <=> Acetyl-CoA. ATP + Acetate + CoA <=> AMP + Diphosphate + Acetyl-CoA (R00235, EC 6.2.1.1). Catalysed by acetyl-CoA synthetase: ABTJ_00176, ABTJ_01396, ABTJ_03706.
5,10-Methylenetetrahydrofolate <=> 5-Methyltetrahydrofolate. 5-Methyltetrahydrofolate + NAD+ <=> 5,10-Methylenetetrahydrofolate + NADH + H+ (R07168, EC 1.5.1.54). Catalysed by methylenetetrahydrofolate reductase (NADH): ABTJ_01180, ABTJ_01840.
D-Glyceraldehyde 3-phosphate <=> 3-Phospho-D-glycerate. D-Glyceraldehyde 3-phosphate + NADP+ + H2O <=> 3-Phospho-D-glycerate + NADPH + H+ (R01058, EC 1.2.1.9). Catalysed by glyceraldehyde-3-phosphate dehydrogenase (NADP+): ABTJ_03286.
2-[(2-Aminoethylcarbamoyl)methyl]-2-hydroxybutanedioate <=> 2-[(L-Alanin-3-ylcarbamoyl)methyl]-3-(2-aminoethylcarbamoyl)-2-hydroxypropanoate. ATP + 2-[(2-Aminoethylcarbamoyl)methyl]-2-hydroxybutanedioate + L-2,3-Diaminopropanoate <=> AMP + Diphosphate + 2-[(L-Alanin-3-ylcarbamoyl)methyl]-3-(2-aminoethylcarbamoyl)-2-hydroxypropanoate (R12311, EC 6.3.2.55). Catalysed by 2-[(L-alanin-3-ylcarbamoyl)methyl]-3-(2-aminoethylcarbamoyl)-2-hydroxypropanoate/diaminobutyryl-citryl-ethanolamine synthase: ABTJ_02032.
2-[(L-Alanin-3-ylcarbamoyl)methyl]-3-(2-aminoethylcarbamoyl)-2-hydroxypropanoate <=> Staphyloferrin B. ATP + 2-[(L-Alanin-3-ylcarbamoyl)methyl]-3-(2-aminoethylcarbamoyl)-2-hydroxypropanoate + 2-Oxoglutarate <=> AMP + Diphosphate + Staphyloferrin B (R12312, EC 6.3.2.56). Catalysed by staphyloferrin B/achromobactin synthase: ABTJ_02031.
Thiamin monophosphate <=> Thiamine. Thiamin monophosphate + H2O <=> Thiamine + Orthophosphate (R02135, EC 3.1.3.100). Catalysed by ribosome biogenesis GTPase / thiamine phosphate phosphatase: ABTJ_03245.
2-trans,6-trans-Farnesal <=> Farnesoic acid. 2-trans,6-trans-Farnesal + NAD+ + H2O <=> Farnesoic acid + NADH + H+ (R08146, EC 1.2.1.3). Catalysed by aldehyde dehydrogenase (NAD+): ABTJ_01104.
L-Threonine <=> 2-Oxobutanoate. L-Threonine <=> 2-Oxobutanoate + Ammonia (R00996, EC 4.3.1.19). Catalysed by threonine dehydratase: ABTJ_00671, ABTJ_01682.
S-Adenosyl-L-homocysteine <=> S-Ribosyl-L-homocysteine. S-Adenosyl-L-homocysteine + H2O <=> S-Ribosyl-L-homocysteine + Adenine (R00194, EC 3.2.2.9). Catalysed by adenosylhomocysteine nucleosidase: ABTJ_03032, ABTJ_03790.
7,8-Dihydroneopterin 3'-triphosphate <=> 6-Pyruvoyltetrahydropterin. 7,8-Dihydroneopterin 3'-triphosphate <=> 6-Pyruvoyltetrahydropterin + Triphosphate (R04286, EC 4.2.3.12). Catalysed by 6-pyruvoyltetrahydropterin/6-carboxytetrahydropterin synthase: ABTJ_02094.
Ammonia <=> L-Glutamine. ATP + L-Glutamate + Ammonia <=> ADP + Orthophosphate + L-Glutamine (R00253, EC 6.3.1.2). Catalysed by glutamine synthetase: ABTJ_01164.
Very-long-chain acyl-CoA <=> Very-long-chain alpha-carboxyacyl-CoA. ATP + Very-long-chain acyl-CoA + HCO3- <=> ADP + Orthophosphate + Very-long-chain alpha-carboxyacyl-CoA (R13256, EC 6.4.1.-). Catalysed by acetyl-CoA/propionyl-CoA/long-chain acyl-CoA carboxylase, biotin carboxylase, biotin carboxyl carrier protein: ABTJ_02438.
(2R)-3-Sulfolactate <=> 3-Sulfopyruvate. (2R)-3-Sulfolactate + NAD+ <=> 3-Sulfopyruvate + NADH + H+ (R07136, EC 1.1.1.37). Catalysed by malate dehydrogenase: ABTJ_00472.
L-Aspartate 4-semialdehyde <=> L-2,4-Diaminobutanoate. L-Glutamate + L-Aspartate 4-semialdehyde <=> 2-Oxoglutarate + L-2,4-Diaminobutanoate (R06977, EC 2.6.1.76). Catalysed by diaminobutyrate-2-oxoglutarate transaminase: ABTJ_01054.
Propanoyl-CoA <=> Propenoyl-CoA. Electron-transferring flavoprotein + Propanoyl-CoA <=> Reduced electron-transferring flavoprotein + Propenoyl-CoA (R04432, EC 1.3.8.1). Catalysed by butyryl-CoA dehydrogenase: ABTJ_03705.
3-Oxopropanoate <=> Acetyl-CoA. 3-Oxopropanoate + CoA + NAD+ <=> Acetyl-CoA + CO2 + NADH + H+ (R00705, EC 1.2.1.18, 1.2.1.27). Catalysed by malonate-semialdehyde dehydrogenase (acetylating) / methylmalonate-semialdehyde dehydrogenase: ABTJ_01098, ABTJ_01284, ABTJ_03708.
3-Oxopropanoate <=> Acetyl-CoA. 3-Oxopropanoate + CoA + NADP+ <=> Acetyl-CoA + CO2 + NADPH + H+ (R00706, EC 1.2.1.18). Catalysed by malonate-semialdehyde dehydrogenase (acetylating) / methylmalonate-semialdehyde dehydrogenase: ABTJ_01098, ABTJ_01284, ABTJ_03708.
